One subsystem of Path2Models BMID000000141510, a genome-scale metabolic model of Yersinia pestis (strain Pestoides F): 37 reactions and 50 genes.
The model assigns no subsystems; reactions are grouped by the KEGG pathway of their KEGG reaction, so a group may be only a fragment of its pathway. Arrows are two-way because the pipeline did not curate directions.

1. acetyl-CoA:phosphate acetyltransferase, EC 2.3.1.8
   CoA + acetyl phosphate(2-) <=> acetyl-CoA(4-) + phosphate  (intracellular)
   Genes: YPDSF_1974
   KEGG R00230

2. acetyl-CoA:enzyme N6-(dihydrolipoyl)lysine S-acetyltransferase, EC 2.3.1.12
   dihydrolipoylprotein + acetyl-CoA(4-) <=> CoA + [Dihydrolipoyllysine-residue acetyltransferase] S-acetyldihydrolipoyllysine  (intracellular)
   Genes: YPDSF_2936 or YPDSF_2935 or YPDSF_2938 or YPDSF_3529
   KEGG R02569

3. R03270, EC 1.2.4.1
   H(+) + [Dihydrolipoyllysine-residue acetyltransferase] S-acetyldihydrolipoyllysine + Thiamine diphosphate <=> 2-Hydroxyethyl-ThPP + Enzyme N6-(lipoyl)lysine  (intracellular)
   Genes: YPDSF_2935 or YPDSF_2936 or YPDSF_2938 or YPDSF_3529
   KEGG R03270

4. pyruvate:thiamin diphosphate acetaldehydetransferase (decarboxylating), EC 1.2.4.1, 2.2.1.6, 4.1.1.1
   H(+) + H(+) + pyruvate + Thiamine diphosphate <=> CO(2) + 2-Hydroxyethyl-ThPP  (intracellular)
   Genes: YPDSF_2935 or YPDSF_0848 or YPDSF_0849 or YPDSF_3101 or YPDSF_3102 or YPDSF_3512 or YPDSF_3513 or YPDSF_2936 or YPDSF_2938 or YPDSF_3529
   KEGG R00014

5. ATP:oxaloacetate carboxy-lyase (transphosphorylating;phosphoenolpyruvate-forming), EC 4.1.1.49
   CO(2) + ADP + phosphoenolpyruvate <=> ATP + oxaloacetate  (intracellular)
   Genes: YPDSF_0065 or YPDSF_3539
   KEGG R00341

6. (S)-malate:NAD+ oxidoreductase, EC 1.1.1.299, 1.1.1.37, 1.1.1.38
   H(+) + NADH(2-) + oxaloacetate <=> NAD(+) + (S)-malate  (intracellular)
   Genes: YPDSF_3565
   KEGG R00342

7. (S)-malate hydro-lyase (fumarate-forming), EC 4.2.1.2
   H2O + fumarate(2-) <=> (S)-malate  (intracellular)
   Genes: YPDSF_0869 or YPDSF_3026
   KEGG R01082

8. (S)-malate:NAD+ oxidoreductase (decarboxylating), EC 1.1.1.38, 1.1.1.39, 1.1.1.40, 4.1.1.3
   NAD(+) + (S)-malate <=> NADH(2-) + CO(2) + pyruvate  (intracellular)
   Genes: YPDSF_1463 or YPDSF_2139
   KEGG R00214

9. phosphate:oxaloacetate carboxy-lyase (adding phosphate;phosphoenolpyruvate-forming), EC 4.1.1.31
   H(+) + oxaloacetate + phosphate <=> CO(2) + H2O + phosphoenolpyruvate  (intracellular)
   Genes: YPDSF_3539 or YPDSF_0065
   KEGG R00345

10. (S)-Malate:NADP+ oxidoreductase(oxaloacetate-decarboxylating), EC 1.1.1.38, 1.1.1.39, 1.1.1.40, 4.1.1.3
   CO(2) + pyruvate + NADPH <=> NADP(+) + (S)-malate  (intracellular)
   Genes: YPDSF_2139
   KEGG R00216

11. acetyl-CoA:glyoxylate C-acetyltransferase (thioester-hydrolysing, carboxymethyl-forming), EC 2.3.3.9, 4.1.3.2
   H2O + acetyl-CoA(4-) + glyoxylate <=> H(+) + CoA + (S)-malate  (intracellular)
   Genes: YPDSF_0173
   KEGG R00472

12. (S)-Lactate:oxaloacetate oxidoreductase, EC 1.1.99.7
   pyruvate + (S)-malate <=> (S)-lactate + oxaloacetate  (intracellular)
   Genes: YPDSF_1407
   KEGG R01447

13. (S)-Lactate:ferricytochrome-c 2-oxidoreductase, EC 1.1.2.3
   2 H(+) + pyruvate + 2 ferrocytochrome c <=> (S)-lactate + 2 ferricytochrome c  (intracellular)
   Genes: YPDSF_1407
   KEGG R00196

14. (S)-Lactate:NAD+ oxidoreductase, EC 1.1.1.27
   H(+) + NADH(2-) + pyruvate <=> (S)-lactate + NAD(+)  (intracellular)
   Genes: YPDSF_1407
   KEGG R00703

15. enzyme N6-(dihydrolipoyl)lysine:NAD+ oxidoreductase, EC 1.8.1.4
   H(+) + NADH(2-) + Enzyme N6-(lipoyl)lysine <=> dihydrolipoylprotein + NAD(+)  (intracellular)
   Genes: YPDSF_2938 or YPDSF_3529 or YPDSF_2583 or YPDSF_2584 or YPDSF_2935 or YPDSF_2936
   KEGG R07618

16. acetaldehyde:NAD+ oxidoreductase (CoA-acetylating), EC 1.2.1.10
   H(+) + NADH(2-) + acetyl-CoA(4-) <=> CoA + acetaldehyde + NAD(+)  (intracellular)
   Genes: YPDSF_0956
   KEGG R00228

17. (R)-Lactate:NAD+ oxidoreductase, EC 1.1.1.28
   H(+) + NADH(2-) + pyruvate <=> (R)-lactate + NAD(+)  (intracellular)
   Genes: YPDSF_0817 or YPDSF_2519
   KEGG R00704

18. (R)-S-Lactoylglutathione hydrolase, EC 3.1.2.6
   H(+) + (R)-lactate + glutathione <=> (R)-S-lactoylglutathionate(1-) + H2O  (intracellular)
   Genes: YPDSF_1633
   KEGG R01736

19. (R)-S-Lactoylglutathione methylglyoxal-lyase (isomerizing), EC 4.4.1.5
   methylglyoxal + glutathione <=> (R)-S-lactoylglutathionate(1-)  (intracellular)
   Genes: YPDSF_0765
   KEGG R02530

20. GTP:oxaloacetate carboxy-lyase (adding GTP;phosphoenolpyruvate-forming), EC 4.1.1.32
   H(+) + oxaloacetate + GTP <=> CO(2) + GDP(2-) + phosphoenolpyruvate  (intracellular)
   Genes: YPDSF_0065 or YPDSF_3539
   KEGG R00431

21. pyruvate:ubiquinone oxidoreductase, EC 1.2.5.1
   H2O + pyruvate + Ubiquinone <=> CO(2) + acetate + Ubiquinol  (intracellular)
   Genes: YPDSF_2339
   KEGG R03145

22. ATP:acetate phosphotransferase, EC 2.7.2.1, 2.7.2.15
   acetyl phosphate(2-) + ADP <=> acetate + ATP  (intracellular)
   Genes: YPDSF_1973
   KEGG R00315

23. ATP:acetate adenylyltransferase, EC 6.2.1.1
   H(+) + acetate + ATP <=> diphosphate(3-) + acetyl AMP  (intracellular)
   Genes: YPDSF_3718
   KEGG R00316

24. acetyl adenylate:CoA acetyltransferase, EC 6.2.1.1
   H(+) + AMP + acetyl-CoA(4-) <=> CoA + acetyl AMP  (intracellular)
   Genes: YPDSF_3718
   KEGG R00236

25. diphosphate:acetate phosphotransferase, EC 2.7.2.12
   acetyl phosphate(2-) + phosphate <=> diphosphate(3-) + acetate  (intracellular)
   Genes: YPDSF_1973
   KEGG R00320

26. Acetyl phosphate phosphohydrolase, EC 3.6.1.7
   H2O + acetyl phosphate(2-) <=> H(+) + acetate + phosphate  (intracellular)
   Genes: YPDSF_1528
   KEGG R00317

27. Acetate:CoA ligase (ADP-forming), EC 6.2.1.13
   CoA + acetate + ATP <=> acetyl-CoA(4-) + ADP + phosphate  (intracellular)
   Genes: YPDSF_3718
   KEGG R00229

28. acetyl-CoA:3-methyl-2-oxobutanoate C-acetyltransferase (thioester-hydrolysing, carboxymethyl-forming), EC 2.3.3.13, 4.1.3.12
   H2O + acetyl-CoA(4-) + 3-methyl-2-oxobutanoate <=> H(+) + CoA + (2S)-2-isopropylmalate(2-)  (intracellular)
   Genes: YPDSF_3106
   KEGG R01213

29. Acetyl-CoA:formate C-acetyltransferase, EC 1.97.1.4, 2.3.1.54
   CoA + pyruvate <=> acetyl-CoA(4-) + formate  (intracellular)
   Genes: YPDSF_2312 or YPDSF_2935 or YPDSF_2936 or YPDSF_2938 or YPDSF_3529
   KEGG R00212

30. Acetyl-CoA:carbon-dioxide ligase (ADP-forming), EC 6.4.1.2
   H(+) + malonyl-CoA(5-) + ADP + phosphate <=> acetyl-CoA(4-) + ATP + bicarbonate  (intracellular)
   Genes: YPDSF_0265 or YPDSF_0266 or YPDSF_1652 or YPDSF_1993
   KEGG R00742

31. pyruvate:ferredoxin 2-oxidoreductase (CoA-acetylating), EC 1.2.7.-, 1.2.7.1
   H(+) + CO(2) + reduced ferredoxin + acetyl-CoA(4-) <=> CoA + oxidized ferredoxin + pyruvate  (intracellular)
   Genes: YPDSF_2312 or YPDSF_2935 or YPDSF_2936 or YPDSF_2938 or YPDSF_3529 or YPDSF_0812
   KEGG R01196

32. ATP:pyruvate 2-O-phosphotransferase, EC 2.7.1.40
   pyruvate + ATP <=> H(+) + ADP + phosphoenolpyruvate  (intracellular)
   Genes: YPDSF_0754 or YPDSF_1058 or YPDSF_2228 or YPDSF_0740
   KEGG R00200

33. ATP:pyruvate,water phosphotransferase, EC 2.7.9.2
   H2O + pyruvate + ATP <=> 2 H(+) + AMP + phosphoenolpyruvate + phosphate  (intracellular)
   Genes: YPDSF_0740 or YPDSF_0754 or YPDSF_1058
   KEGG R00199

34. NTP:pyruvate O2-phosphotransferase, EC 2.7.1.40
   pyruvate + ribonucleoside triphosphate <=> ribonucleoside diphosphate + phosphoenolpyruvate  (intracellular)
   Genes: YPDSF_0754 or YPDSF_1058 or YPDSF_0740
   KEGG R02320

35. ITP:oxaloacetate carboxy-lyase (adding ITP; phosphoenolpyruvate-forming), EC 4.1.1.32, 4.1.1.49
   H(+) + CO(2) + phosphoenolpyruvate + IDP <=> ITP(3-) + oxaloacetate  (intracellular)
   Genes: YPDSF_0065 or YPDSF_3539
   KEGG R00726

36. (S)-malate:NADP+ oxidoreductase, EC 1.1.1.299, 1.1.1.82
   H(+) + oxaloacetate + NADPH <=> NADP(+) + (S)-malate  (intracellular)
   Genes: YPDSF_3565
   KEGG R00343

37. Succinate:ubiquinone oxidoreductase, EC 1.3.5.1
   succinate(2-) + Ubiquinone <=> Ubiquinol + fumarate(2-)  (intracellular)
   Genes: YPDSF_2585 or YPDSF_2586 or YPDSF_2587 or YPDSF_2588 or YPDSF_3614 or YPDSF_3615 or YPDSF_3616 or YPDSF_3617
   KEGG R02164

Subsystem: Pyruvate metabolism